One subsystem of 857099.9 (emmamglass/PATHGENN), a genome-scale metabolic model of Streptococcus mutans OMZ175: 15 reactions and 20 genes.
The model file names no subsystems; reactions are grouped by the subsystem or pathway that their identifiers have in BiGG, VMH, KEGG or MetaCyc, so a group may be only a fragment of its pathway.
The model names genes by KEGG entries, such as smu:SMU_1656. These are probably homologs, not this organism's own genes.

1. 3Php Transaminase, EC 2.6.1.52
   phosphoserine + 2-Oxoglutarate ⇌ 3-Phosphonooxypyruvate + L-Glutamate  (cytosol)
   Genes: smu:SMU_1656

2. Phosphoglycerate Dehydrogenase, EC 1.1.1.95
   NAD + 3-Phosphoglycerate ⇌ NADH + H+ + 3-Phosphonooxypyruvate  (cytosol)
   Genes: smu:SMU_1653

3. ATP:L-homoserine O-phosphotransferase, EC 2.7.1.39
   L-Homoserine + ATP → O-Phospho-L-homoserine + ADP + H+  (cytosol)
   Genes: hsw:Hsw_PA0101 or smu:SMU_966

4. O-Phospho-L-homoserine phospho-lyase (adding water), EC 4.2.3.1, 4.2.99.2
   H2O + O-Phospho-L-homoserine → Phosphate + L-Threonine  (cytosol)
   Genes: smut:SMUGS5_00295

5. L-serine dehydratase, EC 4.3.1.19
   L-Threonine → NH3 + 2-Oxobutyrate  (cytosol)
   Genes: smu:SMU_234

6. dihydrolipoylprotein:NAD+ oxidoreductase, EC 1.8.1.4
   Dihydrolipolprotein + NAD ⇌ Lipoylprotein + NADH + H+  (cytosol)
   Genes: smj:SMULJ23_0108 or smu:SMU_1424

7. Aspartate Kinase, EC 2.7.2.4
   ATP + L-Aspartate ⇌ ADP + 4-Phospho-L-aspartate  (cytosol)
   Genes: smj:SMULJ23_0390

8. Aspartate-Semialdehyde Dehydrogenase, EC 1.2.1.11
   NADPH + 4-Phospho-L-aspartate + H+ ⇌ NADP + L-Aspartate4-semialdehyde + Phosphate  (cytosol)
   Genes: smu:SMU_989 or kci:CKCE_0405

9. Homoserine Dehydrogenase, EC 1.1.1.3
   NAD + L-Homoserine ⇌ NADH + H+ + L-Aspartate4-semialdehyde  (cytosol)
   Genes: smu:SMU_965

10. Homoserine Dehydrogenase, EC 1.1.1.3
   NADP + L-Homoserine ⇌ NADPH + H+ + L-Aspartate4-semialdehyde  (cytosol)
   Genes: smu:SMU_965

11. R09800, EC 3.5.4.44
   Ectoine + H2O ⇌ (2S)-2-acetamido-4-aminobutanoate  (cytosol)
   Genes: ble:BleG1_4014 or bfd:NCTC4823_03388

12. L-O-Phosphoserine phosphohydrolase, EC 3.1.3.3
   H2O + phosphoserine → Phosphate + L-Serine  (cytosol)
   Genes: smc:SmuNN2025_0786 or cale:FDN13_02295 or obj:EIO64_02585

13. Tryptophan Synthase, EC 4.2.1.20
   L-Serine + Indoleglycerol phosphate ⇌ H2O + L-Tryptophan + Glyceraldehyde3-phosphate  (cytosol)
   Genes: smu:SMU_537 or smc:SmuNN2025_1433

14. L-Serine Ammonia-Lyase, EC 4.2.1.13, 4.3.1.17, 4.3.1.19
   L-Serine → NH3 + Pyruvate  (cytosol)
   Genes: smu:SMU_234

15. 5,10-Methylenetetrahydrofolate:glycine hydroxymethyltransferase, EC 2.1.2.1
   L-Serine + Tetrahydrofolate ⇌ H2O + Glycine + 5-10-Methylenetetrahydrofolate  (cytosol)
   Genes: smj:SMULJ23_0953

Genes: smu:SMU_989, kci:CKCE_0405, smu:SMU_1656, hsw:Hsw_PA0101, smu:SMU_966, smj:SMULJ23_0108, smu:SMU_1424, smj:SMULJ23_0390, smu:SMU_537, smc:SmuNN2025_1433, ble:BleG1_4014, bfd:NCTC4823_03388, smu:SMU_234, smj:SMULJ23_0953, smc:SmuNN2025_0786, cale:FDN13_02295, obj:EIO64_02585, smut:SMUGS5_00295, smu:SMU_1653, smu:SMU_965

Subsystem: Glycine, serine and threonine metabolism